De Novo Triacylglycerol Biosynthesis TG(21:0/i-24:0/18:0) (SMP0035989, PW036891)

Organism: Homo sapiens
Category: Metabolic

Steps
1. NADH + Dihydroxyacetone phosphate + Hydrogen Ion => NAD + Glycerol 3-phosphate; catalyst: Glycerol-3-phosphate dehydrogenase [NAD(+)], cytoplasmic (GPD1)
2. Heneicosanoyl-CoA + Glycerol 3-phosphate => Coenzyme A + LPA(21:0/0:0); catalyst: Glycerol-3-phosphate acyltransferase 1, mitochondrial (GPAM)
3. Isotetracosanoyl-CoA + LPA(21:0/0:0) => Coenzyme A + PA(21:0/i-24:0); catalyst: 1-acyl-sn-glycerol-3-phosphate acyltransferase alpha (AGPAT1)
4. PA(21:0/i-24:0) + Water => Phosphate + DG(21:0/i-24:0/0:0); catalyst: Phosphatidate phosphatase LPIN1 (LPIN1)
5. Stearoyl-CoA + DG(21:0/i-24:0/0:0) => Coenzyme A + TG(21:0/i-24:0/18:0); catalyst: Diacylglycerol O-acyltransferase 1 (DGAT1)

Linked pathways
Glycolysis via Dihydroxyacetone phosphate

Proteins
Glycerol-3-phosphate acyltransferase 1, mitochondrial (GPAM, Q9HCL2); Glycerol-3-phosphate dehydrogenase [NAD(+)], cytoplasmic (GPD1, P21695); 1-acyl-sn-glycerol-3-phosphate acyltransferase alpha (AGPAT1, Q99943); Diacylglycerol O-acyltransferase 1 (DGAT1, O75907); Phosphatidate phosphatase LPIN1 (LPIN1, Q14693)

Metabolites
Coenzyme A; DG(21:0/i-24:0/0:0); Dihydroxyacetone phosphate; Glycerol 3-phosphate; Heneicosanoyl-CoA; Hydrogen Ion; Isotetracosanoyl-CoA; LPA(21:0/0:0); NAD; NADH; PA(21:0/i-24:0); Phosphate; Stearoyl-CoA; TG(21:0/i-24:0/18:0); Water

Description
A triglyceride (TG, triacylglycerol, TAG, or triacylglyceride) is an ester derived from glycerol and three fatty acids. Triglycerides are the main constituents of body fat in humans and other animals, as well as vegetable fat. They are also present in the blood to enable the bidirectional transference of adipose fat and blood glucose from the liver, and are a major component of human skin oils. (Wikipedia) De novo biosynthesis of triglycerides is also known as the phosphatidic acid pathway, and it is mainly associated with the liver and adipose tissue. All membrane-localized enzymes are coloured dark green in the image. First, dihydroxyacetone phosphate (or glycerone phosphate) from glycolysis is used by the cytosolic enzyme glycerol-3-phosphate dehydrogenase [NAD(+)] to synthesize sn-glycerol 3-phosphate. Second, the mitochondrial outer membrane enzyme glycerol-3-phosphate acyltransferase esterifies an acyl-group to the sn-1 position of sn-glycerol 3-phosphate to form 1-acyl-sn-glycerol 3-phosphate (lysophosphatidic acid or LPA). The next three steps are localized to the endoplasmic reticulum membrane. The enzyme 1-acyl-sn-glycerol-3-phosphate acyltransferase converts LPA into phosphatidic acid (1,2-diacyl-sn-glycerol 3-phosphate) by esterifying an acyl-group to the sn-2 position of the glycerol backbone. Next, magnesium-dependent phosphatidate phosphatase catalyzes the conversion of phosphatidic acid into diacylglycerol. Last, the enzyme diacylglycerol O-acyltransferase synthesizes triacylglycerol from diacylglycerol and a fatty acyl-CoA.

References
PMID 18238778, PMID 21873652, PMID 16214399, PMID 8944226, PMID 24549054, PMID 7772607, PMID 14702039, PMID 17974005